Selenoamino acid metabolism in an organism or community that the file does not name
Subsystem of SRR9275386.asm1 (Gibbons-Lab/2021_microbiome_course_data), a genome-scale metabolic model of an organism or community that the file does not name. It holds 4 reactions and 5 genes.
The model file names no subsystems; reactions are grouped by the subsystem or pathway that their identifiers have in BiGG, VMH, KEGG or MetaCyc, so a group may be only a fragment of its pathway.

1. Selenate adenylyltransferase (SELADT), EC 2.7.7.4
   ATP + H+ + Selenate → Adenylylselenate + Diphosphate  (cytosol)
   Genes: k141_182_28 or (k141_182_29 and k141_182_30)

2. Adenylyl-selenate kinase (ADSELK), EC 2.7.1.25
   Adenylylselenate + ATP → 3'-Phosphoadenylylselenate + ADP + H+  (cytosol)
   Genes: k141_182_28 or (k141_182_29 and k141_182_30)

3. O3-Acetyl-L-serine acetate-lyase (adding hydrogen sulfide), cytosol (ACSERL), EC 2.5.1.47
   O-Acetyl-L-serine + Selenide → Acetate + Selenocysteine  (cytosol)
   Genes: k141_182_41

4. Selenocysteine lyase (nadph) (SELCYSLY3)
   Nicotinamide adenine dinucleotide phosphate - reduced + Selenocysteine → L-Alanine + Nicotinamide adenine dinucleotide phosphate + Selenide  (cytosol)
   Genes: k141_208_124